Pathway: Metabolic pathways - Ictidomys tridecemlineatus (thirteen-lined ground squirrel) (part 11 of 14)
KEGG pathway iti01100
Organism: Ictidomys tridecemlineatus (thirteen-lined ground squirrel) (Eukaryotes > Animals > Mammals > Rodents)
The steps and any description are KEGG's general ones. This genome's genes are matched to them by orthology.

## Further reactions
Lactosylceramide <=> iGb3-Cer. UDP-D-galactose + Lactosylceramide <=> UDP + iGb3-Cer (R11320, EC 2.4.1.87). Catalysed by alpha-1,3-galactosyltransferase 2: A3galt2 (101967046).
GM3 <=> GM2. UDP-N-acetyl-D-galactosamine + GM3 <=> UDP + GM2 (R05939, EC 2.4.1.92). Catalysed by (N-Acetylneuraminyl)-galactosylglucosylceramide N-acetylgalactosaminyltransferase: B4galnt1 (101974964).
GM2 <=> GM1. UDP-D-galactose + GM2 <=> UDP + GM1 (R05941, EC 2.4.1.62). Catalysed by ganglioside galactosyltransferase: B3galt4 (101955639).
GM1 <=> GD1a. CMP-N-acetylneuraminate + GM1 <=> CMP + GD1a (R05942, EC 2.4.3.2). Catalysed by beta-galactoside alpha-2,3-sialyltransferase (sialyltransferase 4A): St3gal1; beta-galactoside alpha-2,3-sialyltransferase (sialyltransferase 4B): St3gal2.
GD1a <=> GT1a. CMP-N-acetylneuraminate + GD1a <=> CMP + GT1a (R05943, EC 2.4.3.-). Catalysed by alpha-N-acetyl-neuraminate alpha-2,8-sialyltransferase (sialyltransferase 8E): St8sia5.
GM2 <=> GM1. GM1 + H2O <=> GM2 + D-Galactose (R06010, EC 3.2.1.23). Catalysed by beta-galactosidase: Glb1.
GM3 <=> GM2. GM2 + H2O <=> GM3 + N-Acetyl-D-galactosamine (R06004, EC 3.2.1.52). Catalysed by hexosaminidase: Hexa, Hexb.
GD3 <=> GD2. UDP-N-acetyl-D-galactosamine + GD3 <=> UDP + GD2 (R05946, EC 2.4.1.92). Catalysed by (N-Acetylneuraminyl)-galactosylglucosylceramide N-acetylgalactosaminyltransferase: B4galnt1.
GD2 <=> GD1b. UDP-D-galactose + GD2 <=> UDP + GD1b (R05948, EC 2.4.1.62). Catalysed by ganglioside galactosyltransferase: B3galt4.
GD1b <=> GT1b. CMP-N-acetylneuraminate + GD1b <=> CMP + GT1b (R05949, EC 2.4.3.2). Catalysed by beta-galactoside alpha-2,3-sialyltransferase (sialyltransferase 4A): St3gal1; beta-galactoside alpha-2,3-sialyltransferase (sialyltransferase 4B): St3gal2.
GT1b <=> GQ1b. CMP-N-acetylneuraminate + GT1b <=> CMP + GQ1b (R05950, EC 2.4.99.-). Catalysed by alpha-N-acetyl-neuraminate alpha-2,8-sialyltransferase (sialyltransferase 8E): St8sia5.
GT3 <=> GT2. UDP-N-acetyl-D-galactosamine + GT3 <=> UDP + GT2 (R05952, EC 2.4.1.92). Catalysed by (N-Acetylneuraminyl)-galactosylglucosylceramide N-acetylgalactosaminyltransferase: B4galnt1.
GT2 <=> GT1c. UDP-D-galactose + GT2 <=> UDP + GT1c (R05953, EC 2.4.1.62). Catalysed by ganglioside galactosyltransferase: B3galt4.
Choline phosphate <=> Choline. Choline phosphate + H2O <=> Choline + Orthophosphate (R06871, EC 3.1.3.75). Catalysed by phosphoethanolamine/phosphocholine phosphatase: Phospho1 (101968110).
Phosphatidylethanolamine <=> Phosphatidate. Phosphatidylethanolamine + H2O <=> Ethanolamine + Phosphatidate (R02051, EC 3.1.4.4). Catalysed by phospholipase D1/2: Pld2, Pld1; phospholipase D3/4: Pld3, Pld4.
Phosphatidylethanolamine <=> Phosphatidylserine. Phosphatidylethanolamine + L-Serine <=> Phosphatidylserine + Ethanolamine (R07376, EC 2.7.8.29). Catalysed by phosphatidylserine synthase 2: Ptdss2 (101968304).
CDP-diacylglycerol <=> Phosphatidylglycerophosphate. CDP-diacylglycerol + sn-Glycerol 3-phosphate <=> CMP + Phosphatidylglycerophosphate (R01801, EC 2.7.8.5). Catalysed by CDP-diacylglycerol---glycerol-3-phosphate 3-phosphatidyltransferase: Pgs1 (101975619).
CDP-diacylglycerol + Phosphatidylglycerol <=> Cardiolipin. Phosphatidylglycerol + CDP-diacylglycerol <=> Cardiolipin + CMP (R02030, EC 2.7.8.41). Catalysed by cardiolipin synthase (CMP-forming): Crls1 (101956047).
D-Glucose 6-phosphate <=> D-Glucose. ATP + D-Glucose <=> ADP + D-Glucose 6-phosphate (R00299, EC 2.7.1.1, 2.7.1.2). Catalysed by hexokinase: Hk1, Hkdc1, Hk3, 101968314, Hk2; glucokinase: Gck.
D-Glucose 6-phosphate <=> D-Glucose. D-Glucose 6-phosphate + H2O <=> D-Glucose + Orthophosphate (R00303, EC 3.1.3.9). Catalysed by glucose-6-phosphatase: G6pc2, G6pc3, G6pc1.
D-Glucose 6-phosphate <=> D-Fructose 6-phosphate (R00771, EC 5.3.1.9). Catalysed by glucose-6-phosphate isomerase: Gpi.
D-Glucose 6-phosphate <=> 1D-myo-Inositol 3-phosphate (R07324, EC 5.5.1.4). Catalysed by myo-inositol-1-phosphate synthase: Isyna1 (101962210).
D-Ornithine <=> 5-Amino-2-oxopentanoic acid. D-Ornithine + H2O + Oxygen <=> 5-Amino-2-oxopentanoic acid + Ammonia + Hydrogen peroxide (R02457, EC 1.4.3.3). Catalysed by D-amino-acid oxidase: Dao.
Lactosylceramide <=> Glucosylceramide. Lactosylceramide + H2O <=> Glucosylceramide + D-Galactose (R03355, EC 3.2.1.23). Catalysed by beta-galactosidase: Glb1.
Lactosylceramide <=> GA2. UDP-N-acetyl-D-galactosamine + Lactosylceramide <=> UDP + GA2 (R05938, EC 2.4.1.92). Catalysed by (N-Acetylneuraminyl)-galactosylglucosylceramide N-acetylgalactosaminyltransferase: B4galnt1.
GA2 <=> Asialo-GM1. UDP-D-galactose + GA2 <=> UDP + Asialo-GM1 (R05956, EC 2.4.1.62). Catalysed by ganglioside galactosyltransferase: B3galt4.
Asialo-GM1 <=> GM1b. CMP-N-acetylneuraminate + Asialo-GM1 <=> CMP + GM1b (R05957, EC 2.4.3.2). Catalysed by beta-galactoside alpha-2,3-sialyltransferase (sialyltransferase 4A): St3gal1; beta-galactoside alpha-2,3-sialyltransferase (sialyltransferase 4B): St3gal2.
GM1b <=> GD1c. CMP-N-acetylneuraminate + GM1b <=> CMP + GD1c (R05958). Catalysed by alpha-N-acetyl-neuraminate alpha-2,8-sialyltransferase (sialyltransferase 8E): St8sia5.
Lactosylceramide <=> Lactosylceramide sulfate. 3'-Phosphoadenylyl sulfate + Lactosylceramide <=> Adenosine 3',5'-bisphosphate + Lactosylceramide sulfate (R12960, EC 2.8.2.11). Catalysed by galactosylceramide sulfotransferase: Gal3st1.
Lactosylceramide sulfate <=> Gangliotriaosylceramide-II3 sulfate. UDP-N-acetyl-D-galactosamine + Lactosylceramide sulfate <=> UDP + Gangliotriaosylceramide-II3 sulfate (R12962, EC 2.4.1.92). Catalysed by (N-Acetylneuraminyl)-galactosylglucosylceramide N-acetylgalactosaminyltransferase: B4galnt1.
Lactosylceramide sulfate <=> Gangliotriaosylceramide-II3 sulfate. Gangliotriaosylceramide-II3 sulfate + H2O <=> Lactosylceramide sulfate + N-Acetyl-D-galactosamine (R12963, EC 3.2.1.52). Catalysed by hexosaminidase: Hexa, Hexb.
Lactosylceramide <=> Lactosylceramide sulfate. Lactosylceramide sulfate + H2O <=> Lactosylceramide + Sulfate (R12961, EC 3.1.6.8). Catalysed by arylsulfatase A: Arsa.
Glutathione <=> Cys-Gly. Glutathione + H2O <=> Cys-Gly + L-Glutamate (R00494, EC 3.4.19.13). Catalysed by gamma-glutamyltranspeptidase / glutathione hydrolase: Ggt6 (101957285), Ggt7 (101975420); gamma-glutamyltranspeptidase / glutathione hydrolase / leukotriene-C4 hydrolase: Ggt1 (101961569), Ggt5 (101962127).
Cys-Gly <=> Glycine + L-Cysteine. Cys-Gly + H2O <=> L-Cysteine + Glycine (R00899, EC 3.4.11.1, 3.4.11.2). Catalysed by aminopeptidase N: Anpep (101972738); cytosol aminopeptidase: Lap3 (101974050).
Glutathione <=> (5-L-Glutamyl)-L-amino acid. Glutathione + L-Amino acid <=> Cys-Gly + (5-L-Glutamyl)-L-amino acid (R01262, EC 2.3.2.2). Catalysed by gamma-glutamyltranspeptidase / glutathione hydrolase: Ggt6, Ggt7; gamma-glutamyltranspeptidase / glutathione hydrolase / leukotriene-C4 hydrolase: Ggt1, Ggt5.
(5-L-Glutamyl)-L-amino acid <=> 5-Oxoproline. (5-L-Glutamyl)-L-amino acid <=> 5-Oxoproline + L-Amino acid (R03749, EC 4.3.2.9). Catalysed by gamma-glutamylcyclotransferase: Ggct.
Glutathione <=> R-S-Glutathione. RX + Glutathione <=> Halide + R-S-Glutathione (R03522, EC 2.5.1.18). Catalysed by glutathione S-transferase: Mgst3 (101957208), Gsta4 (101958062), 101958355, 101958631, Gstm4 (101958900), 101958905, 101959378, 101959480, 101959659, 101959770, 101960145, Gstm3 (101961586), Gsto2 (101962126), Gsto1 (101962781), 101963741, 101964037, 101964314, 101964591, Mgst2 (101964756), Gstt4 (101967794), 101968781, 101969871, Mgst1 (101972974), 101975766, 120883630; prostaglandin-H2 D-isomerase / glutathione transferase: Hpgds (101967414); glutathione S-transferase kappa 1: Gstk1 (101962955); glutathione S-transferase P: Gstp1 (101967788); glutathione transferase: Lancl1 (101969698).
R-S-Glutathione <=> R-S-Cysteinylglycine. R-S-Glutathione + H2O <=> R-S-Cysteinylglycine + L-Glutamate (R03916, EC 2.3.2.2). Catalysed by gamma-glutamyltranspeptidase / glutathione hydrolase: Ggt6, Ggt7; gamma-glutamyltranspeptidase / glutathione hydrolase / leukotriene-C4 hydrolase: Ggt1, Ggt5.
R-S-Cysteinylglycine <=> S-Substituted L-cysteine. R-S-Cysteinylglycine + H2O <=> S-Substituted L-cysteine + Glycine (R04951, EC 3.4.11.1, 3.4.11.2). Catalysed by aminopeptidase N: Anpep; cytosol aminopeptidase: Lap3.
S-Substituted L-cysteine <=> S-Substituted N-acetyl-L-cysteine. Acetyl-CoA + S-Substituted L-cysteine <=> CoA + S-Substituted N-acetyl-L-cysteine (R04950, EC 2.3.1.80). Catalysed by N-acetyltransferase 8: 101955070, 101955366, 101955659, 101969745, 101970034, 101970324, 101971195, 101971475, 101971774.
Glutathione disulfide <=> Glutathione. 2 Glutathione + NADP+ <=> Glutathione disulfide + NADPH + H+ (R00115, EC 1.8.1.7). Catalysed by glutathione reductase (NADPH): Gsr (101957210).
Glutathione <=> 5-Oxoproline + Cys-Gly. Glutathione <=> Cys-Gly + 5-Oxoproline (R11861, EC 4.3.2.7). Catalysed by glutathione-specific gamma-glutamylcyclotransferase: Chac2 (101959693), 101962540, Chac1 (101964142).
Glutathione disulfide <=> Glutathione. Hydrogen peroxide + 2 Glutathione <=> Glutathione disulfide + 2 H2O (R00274, EC 1.11.1.9). Catalysed by glutathione peroxidase: Gpx3 (101956789), Gpx8 (101961402), Gpx1 (101965542), Gpx5 (101967935), Gpx7 (101967953), Gpx6 (101968220), Gpx2 (101977265).
Glutathione disulfide <=> Glutathione. Insulin + 2 Glutathione <=> Reduced insulin + Glutathione disulfide (R02824, EC 1.8.4.2). Catalysed by protein-disulfide reductase (glutathione): Txndc12 (101971496).
Glutathione disulfide <=> Glutathione. Lipid hydroperoxide + 2 Glutathione <=> Lipid + Glutathione disulfide + 2 H2O (R03167, EC 1.11.1.12). Catalysed by phospholipid-hydroperoxide glutathione peroxidase: Gpx4 (101974858).
Glutathione disulfide <=> Glutathione. Protein dithiol + Glutathione disulfide <=> Protein disulfide + 2 Glutathione (R03915, EC 1.8.4.2). Catalysed by protein-disulfide reductase (glutathione): Txndc12.
Glutathione disulfide <=> Glutathione. 2 Glutathione + ROOH <=> Glutathione disulfide + H2O + ROH (R12578, EC 1.11.1.27). Catalysed by peroxiredoxin 6: Prdx6.
Lc4Cer <=> 3'-isoLM1. CMP-N-acetylneuraminate + Lc4Cer <=> CMP + 3'-isoLM1 (R06153, EC 2.4.3.6). Catalysed by N-acetyllactosaminide alpha-2,3-sialyltransferase (sialyltransferase 6): St3gal3 (101956805); beta-galactoside alpha-2,3-sialyltransferase (sialyltransferase 4C): St3gal4 (101966728).
3'-isoLM1 <=> Fuc-3'-isoLM1. GDP-L-fucose + 3'-isoLM1 <=> GDP + Fuc-3'-isoLM1 (R06165, EC 2.4.1.65). Catalysed by galactoside 3(4)-fucosyltransferase 3: 101956577.
Lc4Cer <=> IV2Fuc-Lc4Cer. GDP-L-fucose + Lc4Cer <=> GDP + IV2Fuc-Lc4Cer (R06156, EC 2.4.1.69). Catalysed by galactoside 2-L-fucosyltransferase 1/2: Fut2 (101974597).
IV2Fuc-Lc4Cer <=> IV2Fuc,III4Fuc-Lc4Cer. GDP-L-fucose + IV2Fuc-Lc4Cer <=> GDP + IV2Fuc,III4Fuc-Lc4Cer (R06163, EC 2.4.1.65). Catalysed by galactoside 3(4)-fucosyltransferase 3: 101956577.
IV2Fuc-Lc4Cer <=> Type IB glycolipid. UDP-D-galactose + IV2Fuc-Lc4Cer <=> UDP + Type IB glycolipid (R06168, EC 2.4.1.37). Catalysed by histo-blood group ABO system transferase: Abo (101960016).
Type IB glycolipid <=> BLeb glycolipid. GDP-L-fucose + Type IB glycolipid <=> GDP + BLeb glycolipid (R06164, EC 2.4.1.65). Catalysed by galactoside 3(4)-fucosyltransferase 3: 101956577.
Lc4Cer <=> (Gal)3 (Glc)1 (GlcNAc)1 (Cer)1. UDP-D-galactose + Lc4Cer <=> UDP + G00038 (R06169, EC 2.4.1.87). Catalysed by N-acetyllactosaminide 3-alpha-galactosyltransferase: Ggta1 (101962071).
(Gal)3 (Glc)1 (GlcNAc)1 (Cer)1 <=> Type IB glycolipid. GDP-L-fucose + G00038 <=> GDP + Type IB glycolipid (R06170, EC 2.4.1.69). Catalysed by galactoside 2-L-fucosyltransferase 1/2: Fut2.
Paragloboside <=> nLc5Cer. UDP-N-acetyl-D-glucosamine + Paragloboside <=> UDP + nLc5Cer (R05975, EC 2.4.1.149). Catalysed by N-acetyllactosaminide beta-1,3-N-acetylglucosaminyltransferase: B3gnt2 (101973707).
nLc5Cer <=> nLc6Cer. UDP-D-galactose + nLc5Cer <=> UDP + nLc6Cer (R06033, EC 2.4.1.-). Catalysed by beta-1,4-galactosyltransferase 1: B4galt1; beta-1,4-galactosyltransferase 3: B4galt3, 101973221; beta-1,4-galactosyltransferase 4: B4galt4.
nLc6Cer <=> (Gal)3 (Glc)1 (GlcNAc)3 (Cer)1. UDP-N-acetyl-D-glucosamine + nLc6Cer <=> UDP + G00077 (R06189, EC 2.4.1.150). Catalysed by N-acetyllactosaminide beta-1,6-N-acetylglucosaminyltransferase: 101978685.
Paragloboside <=> IV3Gala-nLc4-Cer. UDP-D-galactose + Paragloboside <=> UDP + IV3Gala-nLc4-Cer (R05978, EC 2.4.1.87). Catalysed by N-acetyllactosaminide 3-alpha-galactosyltransferase: Ggta1.
IV3Gala-nLc4-Cer <=> Type II B antigen. GDP-L-fucose + IV3Gala-nLc4-Cer <=> GDP + Type II B antigen (R06027, EC 2.4.1.-). Catalysed by galactoside 2-L-fucosyltransferase 1/2: Fut2.
Type II B antigen <=> III3,IV2Fuca,IV3Gala-nLc4-Cer. Type II B antigen + GDP-L-fucose <=> III3,IV2Fuca,IV3Gala-nLc4-Cer + GDP (R13174, EC 2.4.1.65). Catalysed by galactoside 3(4)-fucosyltransferase 3: 101956577.
Paragloboside <=> IV2Fuc-nLc4Cer. GDP-L-fucose + Paragloboside <=> GDP + IV2Fuc-nLc4Cer (R06024, EC 2.4.1.69). Catalysed by galactoside 2-L-fucosyltransferase 1/2: Fut2.
IV2Fuc-nLc4Cer <=> Type II B antigen. UDP-D-galactose + IV2Fuc-nLc4Cer <=> UDP + Type II B antigen (R06029, EC 2.4.1.37). Catalysed by histo-blood group ABO system transferase: Abo.
IV2Fuc-nLc4Cer <=> III3,IV2Fuc-nLc4Cer. GDP-L-fucose + IV2Fuc-nLc4Cer <=> GDP + III3,IV2Fuc-nLc4Cer (R06095, EC 2.4.1.152, 2.4.1.65, 2.4.1.-). Catalysed by galactoside 3(4)-fucosyltransferase 3: 101956577; 4-galactosyl-N-acetylglucosaminide 3-alpha-L-fucosyltransferase: Fut9 (101956505); galactoside alpha-1,3-fucosyltransferase 4: Fut4 (101968477).
Paragloboside <=> III3Fuc-nLc4Cer. GDP-L-fucose + Paragloboside <=> GDP + III3Fuc-nLc4Cer (R06025, EC 2.4.1.152, 2.4.1.65, 2.4.1.-). Catalysed by galactoside 3(4)-fucosyltransferase 3: 101956577; 4-galactosyl-N-acetylglucosaminide 3-alpha-L-fucosyltransferase: Fut9; galactoside alpha-1,3-fucosyltransferase 4: Fut4.
Paragloboside <=> IV4Gala-nLc4-Cer. UDP-D-galactose + Paragloboside <=> UDP + IV4Gala-nLc4-Cer (R11375, EC 2.4.1.228). Catalysed by lactosylceramide 4-alpha-galactosyltransferase: 101959611, A4galt.
Paragloboside <=> PX2. UDP-N-acetyl-D-galactosamine + Paragloboside <=> UDP + PX2 (R11378, EC 2.4.1.79). Catalysed by galactosylgalactosylglucosylceramide beta-D-acetylgalactosaminyltransferase: B3galnt1.
L-Fucose <=> L-Fucono-1,5-lactone. L-Fucose + NAD+ <=> L-Fucono-1,5-lactone + NADH + H+ (R08926, EC 1.1.1.122). Catalysed by D-threo-aldose 1-dehydrogenase: Hsd17b14.
Dolichyl diphosphate <=> Dolichyl phosphate. Dolichyl diphosphate + H2O <=> Dolichyl phosphate + Orthophosphate (R01004, EC 3.6.1.43). Catalysed by dolichyldiphosphatase: Dolpp1 (101975472).
Peptide <=> L-Proline. Peptide + H2O <=> L-Proline + Peptide (R00135, EC 3.4.11.5). Catalysed by cytosol aminopeptidase: Lap3.
Pyridoxal <=> Pyridoxal phosphate. Pyridoxal phosphate + H2O <=> Pyridoxal + Orthophosphate (R00173, EC 3.1.3.74). Catalysed by pyridoxal phosphatase: Pdxp; pyridoxal phosphate phosphatase PHOSPHO2: Phospho2.
P1,P3-Bis(5'-adenosyl) triphosphate <=> ADP. P1,P3-Bis(5'-adenosyl) triphosphate + H2O <=> ADP + AMP (R00187, EC 3.6.1.29). Catalysed by bis(5'-adenosyl)-triphosphatase: Fhit (101968383); ectonucleotide pyrophosphatase/phosphodiesterase family member 4: Enpp4 (101973773).
4-Hydroxy-2-oxoglutarate <=> Glyoxylate. 4-Hydroxy-2-oxoglutarate <=> Pyruvate + Glyoxylate (R00470, EC 4.1.3.16). Catalysed by 4-hydroxy-2-oxoglutarate aldolase: Hoga1.
L-Asparagine <=> L-Aspartate. L-Asparagine + H2O <=> L-Aspartate + Ammonia (R00485, EC 3.5.1.1). Catalysed by L-asparaginase / beta-aspartyl-peptidase: Asrgl1 (101969603).
L-Asparagine <=> L-Aspartate. ATP + L-Aspartate + L-Glutamine + H2O <=> AMP + Diphosphate + L-Asparagine + L-Glutamate (R00578, EC 6.3.5.4). Catalysed by asparagine synthase (glutamine-hydrolysing): Asns (101972124).
ITP <=> IDP. ITP + H2O <=> IDP + Orthophosphate (R00719, EC 3.6.1.5). Catalysed by apyrase: Entpd3, Entpd8, 101974505, 101974791.
IDP <=> IMP. IDP + H2O <=> IMP + Orthophosphate (R00961, EC 3.6.1.5, 3.6.1.6, 3.6.1.64). Catalysed by apyrase: Entpd3, Entpd8, 101974505, 101974791; ectonucleoside triphosphate diphosphohydrolase 5/6: Entpd5, Entpd6; soluble calcium-activated nucleotidase 1: Cant1; ectonucleoside triphosphate diphosphohydrolase 4: Entpd4; U8 snoRNA-decapping enzyme: 101960675, Nudt16 (101965734).
ITP <=> IMP. ITP + H2O <=> IMP + Diphosphate (R00720, EC 3.6.1.66). Catalysed by XTP/dITP diphosphohydrolase: Itpa.
ITP <=> IDP. ATP + IDP <=> ADP + ITP (R00722, EC 2.7.4.6). Catalysed by nucleoside-diphosphate kinase: 101972188, Nme2, Nme3, Nme7, Nme6, Nme4; adenylate/nucleoside-diphosphate kinase: Ak9.
Ethanol <=> Acetaldehyde. Ethanol + NADP+ <=> Acetaldehyde + NADPH + H+ (R00746, EC 1.1.1.2). Catalysed by alcohol dehydrogenase (NADP+): Akr1a1.
Ethanol <=> Acetaldehyde. Ethanol + NAD+ <=> Acetaldehyde + NADH + H+ (R00754, EC 1.1.1.1). Catalysed by S-(hydroxymethyl)glutathione dehydrogenase / alcohol dehydrogenase: 101977100; alcohol dehydrogenase 1/7: Adh7, 101976546; alcohol dehydrogenase 4: 101969767.
D-Sorbitol <=> D-Fructose. D-Sorbitol + NAD+ <=> D-Fructose + NADH + H+ (R00875, EC 1.1.1.14). Catalysed by L-iditol 2-dehydrogenase: Sord.
beta-Alanyl-L-arginine <=> beta-Alanine. ATP + L-Arginine + beta-Alanine <=> ADP + Orthophosphate + beta-Alanyl-L-arginine (R00912, EC 6.3.2.11). Catalysed by carnosine synthase: Carns1.
P1,P4-Bis(5'-uridyl) tetraphosphate <=> UTP. P1,P4-Bis(5'-uridyl) tetraphosphate + H2O <=> UTP + UMP (R00969, EC 3.6.1.17). Catalysed by bis(5'-nucleosidyl)-tetraphosphatase: Nudt2.
Dolichyl phosphate D-mannose <=> GDP-mannose + Dolichyl phosphate. GDP-mannose + Dolichyl phosphate <=> GDP + Dolichyl phosphate D-mannose (R01009, EC 2.4.1.83). Catalysed by dolichol-phosphate mannosyltransferase: Dpm1 (101960956), 101966431; dolichol phosphate-mannose biosynthesis regulatory protein: Dpm2; dolichol-phosphate mannosyltransferase subunit 3: Dpm3 (101965749).
D-Ribose <=> D-Ribose 5-phosphate. ATP + D-Ribose <=> ADP + D-Ribose 5-phosphate (R01051, EC 2.7.1.15). Catalysed by ribokinase: Rbks (101963501).
ADP-ribose <=> D-Ribose 5-phosphate. ADP-ribose + H2O <=> AMP + D-Ribose 5-phosphate (R01054, EC 3.6.1.13, 3.6.1.53). Catalysed by manganese-dependent ADP-ribose/CDP-alcohol diphosphatase: Adprm (101974578); ADP-ribose diphosphatase / 8-oxo-dGDP phosphatase / ADP-D-ribose pyrophosphorylase: Nudt5 (101966389); ADP-ribose diphosphatase: Nudt9 (101956538), 120885715.
Histamine <=> L-Histidine. L-Histidine <=> Histamine + CO2 (R01167, EC 4.1.1.22). Catalysed by histidine decarboxylase: Hdc (101976764).
P1,P4-Bis(5'-guanosyl) tetraphosphate <=> GTP. P1,P4-Bis(5'-guanosyl) tetraphosphate + H2O <=> GTP + GMP (R01232, EC 3.6.1.17). Catalysed by bis(5'-nucleosidyl)-tetraphosphatase: Nudt2.
2-Oxosuccinamate <=> Oxaloacetate. 2-Oxosuccinamate + H2O <=> Oxaloacetate + Ammonia (R00348, EC 3.5.1.3). Catalysed by omega-amidase: Nit2.
Acyl-[acyl-carrier protein] <=> trans-2,3-Dehydroacyl-[acyl-carrier protein]. Acyl-[acyl-carrier protein] + NADP+ <=> trans-2,3-Dehydroacyl-[acyl-carrier protein] + NADPH + H+ (R01404, EC 1.3.1.-). Catalysed by fatty acid synthase, animal type: Fasn; mitochondrial enoyl-[acyl-carrier protein] reductase / trans-2-enoyl-CoA reductase: Mecr.
D-Xylose <=> D-Xylonolactone. D-Xylose + NADP+ <=> D-Xylonolactone + NADPH + H+ (R01430, EC 1.1.1.179). Catalysed by dihydrodiol dehydrogenase / D-xylose 1-dehydrogenase (NADP): Dhdh (101976667).
D-Xylose <=> Xylitol. Xylitol + NADP+ <=> D-Xylose + NADPH + H+ (R01431, EC 1.1.1.21). Catalysed by aldehyde reductase: Akr1b10, 101973436, Akr1b1.
Cob(I)alamin <=> Cobamide coenzyme. ATP + Cob(I)alamin <=> Triphosphate + Cobamide coenzyme (R01492, EC 2.5.1.17). Catalysed by cob(I)alamin adenosyltransferase: Mmab.
Deoxycytidine <=> dCMP. dCMP + H2O <=> Deoxycytidine + Orthophosphate (R01664, EC 3.1.3.5). Catalysed by 5'-nucleotidase: Nt5c, Nt5dc4, Nt5c1a, Nt5c1b, Nt5c2, 101975376, 101978535; 5'-nucleotidase: Nt5e.
Deoxycytidine <=> dCMP. ATP + Deoxycytidine <=> ADP + dCMP (R01666, EC 2.7.1.74). Catalysed by deoxycitidine/deoxyadenosine/deoxyguanosine kinase: Dck.
Butanoic acid <=> Butanoyl-CoA. ATP + Butanoic acid + CoA <=> AMP + Diphosphate + Butanoyl-CoA (R01176, EC 6.2.1.2). Catalysed by medium-chain acyl-CoA synthetase: Acsm5 (101969463), Acsm2b (101969757), Acsm4 (101970046), Acsm3 (101970915); medium-chain acyl-CoA ligase / lipoate-activating enzyme: Acsm1 (101974086).
Pyridoxal <=> 4-Pyridoxate. Pyridoxal + Oxygen + H2O <=> 4-Pyridoxate + Hydrogen peroxide (R01709, EC 1.2.3.1). Catalysed by aldehyde oxidase: 101965594, 101973702, Aox1.
Pyridoxal <=> Pyridoxamine. Pyridoxamine + H2O + Oxygen <=> Pyridoxal + Ammonia + Hydrogen peroxide (R01710, EC 1.4.3.5). Catalysed by pyridoxamine 5'-phosphate oxidase: Pnpo.
Pyridoxal <=> Pyridoxine. Pyridoxine + Oxygen <=> Pyridoxal + Hydrogen peroxide (R01711, EC 1.4.3.5). Catalysed by pyridoxamine 5'-phosphate oxidase: Pnpo.
(R)-S-Lactoylglutathione <=> (R)-Lactate. (R)-S-Lactoylglutathione + H2O <=> Glutathione + (R)-Lactate (R01736, EC 3.1.2.6). Catalysed by hydroxyacylglutathione hydrolase: Hagh (101971748).
D-Sorbitol <=> alpha-D-Glucose. D-Sorbitol + NADP+ <=> alpha-D-Glucose + NADPH + H+ (R01787, EC 1.1.1.21). Catalysed by aldehyde reductase: Akr1b10, 101973436, Akr1b1.
Sedoheptulose <=> Sedoheptulose 7-phosphate. ATP + Sedoheptulose <=> ADP + Sedoheptulose 7-phosphate (R01844, EC 2.7.1.14). Catalysed by sedoheptulokinase: Shpk (101975818).
D-Glucosamine <=> D-Glucosamine 6-phosphate. ATP + D-Glucosamine <=> ADP + D-Glucosamine 6-phosphate (R01961, EC 2.7.1.1). Catalysed by hexokinase: Hk1, Hkdc1, Hk3, 101968314, Hk2.
Histamine <=> Imidazole-4-acetaldehyde. Histamine + Oxygen + H2O <=> Imidazole-4-acetaldehyde + Ammonia + Hydrogen peroxide (R02150, EC 1.4.3.22). Catalysed by diamine oxidase: Aoc1.
Imidazole-4-acetaldehyde <=> Imidazole-4-acetate. Imidazole-4-acetaldehyde + NAD+ + H2O <=> Imidazole-4-acetate + NADH + H+ (R04065, EC 1.2.1.3). Catalysed by aldehyde dehydrogenase (NAD+): Aldh16a1, Aldh1b1, Aldh3a2, Aldh2; aldehyde dehydrogenase family 9 member A1: Aldh9a1; aldehyde dehydrogenase family 7 member A1: Aldh7a1.
Histamine <=> N-Methylhistamine. S-Adenosyl-L-methionine + Histamine <=> S-Adenosyl-L-homocysteine + N-Methylhistamine (R02155, EC 2.1.1.8). Catalysed by histamine N-methyltransferase: Hnmt (101955230).
N-Methylhistamine <=> Methylimidazole acetaldehyde. N-Methylhistamine + H2O + Oxygen <=> Methylimidazole acetaldehyde + Ammonia + Hydrogen peroxide (R04674, EC 1.4.3.22, 1.4.3.4). Catalysed by monoamine oxidase: Maoa, Maob; diamine oxidase: Aoc1.
Methylimidazole acetaldehyde <=> Methylimidazoleacetic acid. Methylimidazole acetaldehyde + NAD+ + H2O <=> Methylimidazoleacetic acid + NADH + H+ (R04996, EC 1.2.1.5). Catalysed by aldehyde dehydrogenase (NAD(P)+): Aldh3b1, Aldh3a1, 120890013.
5alpha-Pregnane-3,20-dione <=> Progesterone. 5alpha-Pregnane-3,20-dione + NADP+ <=> Progesterone + NADPH + H+ (R02208, EC 1.3.1.22). Catalysed by 3-oxo-5-alpha-steroid 4-dehydrogenase 1: Srd5a1; 3-oxo-5-alpha-steroid 4-dehydrogenase 2: Srd5a2; 3-oxo-5-alpha-steroid 4-dehydrogenase 3 / polyprenol reductase: Srd5a3.
Prostaglandin H2 <=> Prostaglandin G2. Prostaglandin H2 + Acceptor + H2O <=> Prostaglandin G2 + Reduced acceptor (R00073, EC 1.14.99.1). Catalysed by prostaglandin-endoperoxide synthase 1: Ptgs1 (101976133); prostaglandin-endoperoxide synthase 2: Ptgs2 (101959207), 101968980.
Prostaglandin G2 <=> Arachidonate. Arachidonate + 2 Oxygen <=> Prostaglandin G2 (R01590, EC 1.14.99.1). Catalysed by prostaglandin-endoperoxide synthase 1: Ptgs1; prostaglandin-endoperoxide synthase 2: Ptgs2, 101968980.
Arachidonate <=> Phosphatidylcholine. Phosphatidylcholine + H2O <=> 1-Acyl-sn-glycero-3-phosphocholine + Arachidonate (R01317, EC 3.1.1.4). Catalysed by secretory phospholipase A2: Pla2g1b, 101960864, Pla2g12a, Pla2g12b, Pla2g3, Pla2g2f, Pla2g2c, Pla2g2a, Pla2g5, Pla2g2d; phospholipase B1, membrane-associated: Plb1; cytosolic phospholipase A2: Pla2g4b, Pla2g4d, Pla2g4a, Pla2g4e, Pla2g4f, Pla2g4c; calcium-independent phospholipase A2: Pla2g6; HRAS-like suppressor 3: 101955561, 101956431, Plaat3.
Arachidonate <=> 12(S)-HPETE. Arachidonate + Oxygen <=> 12(S)-HPETE (R01596, EC 1.13.11.31). Catalysed by arachidonate 12-lipoxygenase: 101963157, 101963440.
12(S)-HPETE <=> Hepoxilin A3 (R07039, EC 5.4.4.7). Catalysed by hydroperoxy icosatetraenoate dehydratase/isomerase: Aloxe3 (101962878).
12(S)-HPETE <=> Hepoxilin B3 (R07040, EC 5.4.4.7). Catalysed by hydroperoxy icosatetraenoate dehydratase/isomerase: Aloxe3.
Arachidonate <=> 12(R)-HPETE. Arachidonate + Oxygen <=> 12(R)-HPETE (R07038, EC 1.13.11.-). Catalysed by arachidonate 12-lipoxygenase (R-type): Alox12b (101962600).
Arachidonate <=> 14,15-EET. Arachidonate + Oxygen + NADPH + H+ <=> 14,15-EET + NADP+ + H2O (R07048, EC 1.14.14.1). Catalysed by cytochrome P450 family 2 subfamily B: 101957844, 101958133, 101958990; cytochrome P450 family 2 subfamily C: 101964311, 101971054, 101972885, 101976375, 101976849, 101977482, 101978322; cytochrome P450 family 2 subfamily J: Cyp2j2 (101954639), 101978105.
14,15-EET <=> 14,15-DHET. 14,15-EET + H2O <=> 14,15-DHET (R07108, EC 3.3.2.10). Catalysed by soluble epoxide hydrolase / lipid-phosphate phosphatase: Ephx2.
Arachidonate <=> 11,12-EET. Arachidonate + Oxygen + NADPH + H+ <=> 11,12-EET + NADP+ + H2O (R07050, EC 1.14.14.1). Catalysed by cytochrome P450 family 2 subfamily B: 101957844, 101958133, 101958990; cytochrome P450 family 2 subfamily C: 101964311, 101971054, 101972885, 101976375, 101976849, 101977482, 101978322; cytochrome P450 family 2 subfamily J: Cyp2j2, 101978105; long-chain fatty acid omega-monooxygenase: 101955536, 101977410, 101977879.
11,12-EET <=> 11,12-DHET. 11,12-EET + H2O <=> 11,12-DHET (R07109, EC 3.3.2.10). Catalysed by soluble epoxide hydrolase / lipid-phosphate phosphatase: Ephx2.
Arachidonate <=> 8,9-EET. Arachidonate + Oxygen + NADPH + H+ <=> 8,9-EET + NADP+ + H2O (R07051, EC 1.14.14.1). Catalysed by cytochrome P450 family 2 subfamily B: 101957844, 101958133, 101958990; cytochrome P450 family 2 subfamily C: 101964311, 101971054, 101972885, 101976375, 101976849, 101977482, 101978322; cytochrome P450 family 2 subfamily J: Cyp2j2, 101978105.
8,9-EET <=> 8,9-DHET. 8,9-EET + H2O <=> 8,9-DHET (R07110, EC 3.3.2.10). Catalysed by soluble epoxide hydrolase / lipid-phosphate phosphatase: Ephx2.
Arachidonate <=> 5,6-EET. Arachidonate + Oxygen + NADPH + H+ <=> 5,6-EET + NADP+ + H2O (R07052, EC 1.14.14.1). Catalysed by cytochrome P450 family 2 subfamily B: 101957844, 101958133, 101958990; cytochrome P450 family 2 subfamily C: 101964311, 101971054, 101972885, 101976375, 101976849, 101977482, 101978322; cytochrome P450 family 2 subfamily J: Cyp2j2, 101978105.
5,6-EET <=> 5,6-DHET. 5,6-EET + H2O <=> 5,6-DHET (R07111, EC 3.3.2.10). Catalysed by soluble epoxide hydrolase / lipid-phosphate phosphatase: Ephx2.
Arachidonate <=> 8(S)-HPETE. Arachidonate + Oxygen <=> 8(S)-HPETE (R07053, EC 1.13.11.-). Catalysed by arachidonate 15-lipoxygenase (second type) / 8-lipoxygenase (S-type): Alox15b (101961928).
Prostaglandin H2 <=> Prostaglandin I2 (R02267, EC 5.3.99.4). Catalysed by prostacyclin synthase: Ptgis (101954347), 101966120.
Prostaglandin D2 <=> Prostaglandin H2. Prostaglandin H2 <=> Prostaglandin D2 (R02266, EC 5.3.99.2). Catalysed by prostaglandin-H2 D-isomerase: Ptgds (101957380); prostaglandin-H2 D-isomerase / glutathione transferase: Hpgds.
Thromboxane A2 <=> Prostaglandin H2. Prostaglandin H2 <=> Thromboxane A2 (R02268, EC 5.3.99.5). Catalysed by thromboxane-A synthase: Tbxas1 (101969497).
Nicotinamide-beta-riboside <=> Nicotinamide. Nicotinamide-beta-riboside + Orthophosphate <=> Nicotinamide + alpha-D-Ribose 1-phosphate (R02294, EC 2.4.2.1). Catalysed by purine-nucleoside phosphorylase: Pnp.
Nicotinamide-beta-riboside <=> Nicotinamide D-ribonucleotide. Nicotinamide D-ribonucleotide + H2O <=> Nicotinamide-beta-riboside + Orthophosphate (R02323, EC 3.1.3.5). Catalysed by 5'-nucleotidase: Nt5c, Nt5dc4, Nt5c1a, Nt5c1b, Nt5c2, 101975376, 101978535; 5'-nucleotidase: Nt5e.
Nicotinamide D-ribonucleotide <=> NAD+. NAD+ + H2O <=> AMP + Nicotinamide D-ribonucleotide (R00103, EC 3.6.1.22, 3.6.1.9). Catalysed by ectonucleotide pyrophosphatase/phosphodiesterase family member 1/3: Enpp3, Enpp1; NAD+ diphosphatase: Nudt12, Nudt13.
Nicotinamide D-ribonucleotide <=> NAD+. ATP + Nicotinamide D-ribonucleotide <=> Diphosphate + NAD+ (R00137, EC 2.7.7.1, 2.7.7.18). Catalysed by nicotinamide mononucleotide adenylyltransferase: Nmnat1, Nmnat2, Nmnat3.
Nicotinamide D-ribonucleotide <=> Nicotinamide. Nicotinamide D-ribonucleotide + Diphosphate <=> Nicotinamide + 5-Phospho-alpha-D-ribose 1-diphosphate (R01271, EC 2.4.2.12). Catalysed by nicotinamide phosphoribosyltransferase: Nampt (101955548), 101969407.
Nicotinamide-beta-riboside <=> Nicotinamide D-ribonucleotide. ATP + Nicotinamide-beta-riboside <=> ADP + Nicotinamide D-ribonucleotide (R02324, EC 2.7.1.22). Catalysed by nicotinamide/nicotinate riboside kinase: Nmrk2, Nmrk1.
Bilirubin <=> Bilirubin beta-diglucuronide. 2 UDP-glucuronate + Bilirubin <=> 2 UDP + Bilirubin beta-diglucuronide (R02389, EC 2.4.1.17). Catalysed by glucuronosyltransferase: 101968812, 101969097, 101970443, 101971605, 101971786, 101971912, 101972208, 101972981, 101973439, 101974021, 101974308, 101974479, 101974755, 101974782, 101975342, 101975801, 101976079, 101976366.
Bilirubin <=> Biliverdin. Bilirubin + NAD+ <=> Biliverdin + NADH + H+ (R02391, EC 1.3.1.24). Catalysed by biliverdin reductase: Blvra (101955053); biliverdin reductase / flavin reductase: Blvrb (101955814).
Bilirubin <=> Biliverdin. Bilirubin + NADP+ <=> Biliverdin + NADPH + H+ (R02393, EC 1.3.1.24). Catalysed by biliverdin reductase: Blvra; biliverdin reductase / flavin reductase: Blvrb.
Cysteamine <=> Hypotaurine. Cysteamine + Oxygen <=> Hypotaurine (R02467, EC 1.13.11.19). Catalysed by cysteamine dioxygenase: 101960660, Ado (101962161).
Deoxycytidine <=> Deoxyuridine. Deoxycytidine + H2O <=> Deoxyuridine + Ammonia (R02485, EC 3.5.4.5). Catalysed by cytidine deaminase: Cda.
Deoxyuridine <=> dUMP. ATP + Deoxyuridine <=> ADP + dUMP (R02099, EC 2.7.1.21). Catalysed by thymidine kinase: Tk2, Tk1.
